One subsystem of blankName (saracardoso/Metabolic_Models), a genome-scale metabolic model of Homo sapiens: 6 reactions and 13 genes.

reaction | equation | compartment | EC | gene rule | PMID
MAR06509 | FAD + H2O -> AMP + FMN + 2 H+ | cytosol | 3.6.1.9, 3.6.1.18 | ENPP3 or ENPP1 | 11579996, 11946484, 1315502, 5636362, 8881717, 9211338 Closed in the default model.
MAR06507 | FMN + H2O -> Pi + riboflavin | cytosol | 3.1.3.2 | ACP3 or ACP5 or ACP4 or ACP1 or PXYLP1 or ACP6 or ACP7 | 12623014, 14630025 Closed in the default model.
MAR06506 | ATP + riboflavin -> ADP + FMN + H+ | cytosol | 2.7.1.26 | RFK | 12623014, 14630025
MAR06508 | ATP + FMN + H+ -> FAD + PPi | cytosol | 2.7.7.2 | FLAD1 or LENEP | 16643857, 2157358, 6298797
MAR06510 | FAD + H+ + NADH -> FADH2 + NAD+ | cytosol | 1.5.1.38 | - | 10620517 Closed in the default model.
MAR06511 | FAD + H+ + NADPH -> FADH2 + NADP+ | cytosol | 1.5.1.30 | BLVRB | 10620517

Genes: RFK, ACP3, ACP5, ACP4, ACP1, PXYLP1, ACP6, ACP7, FLAD1, LENEP, ENPP3, ENPP1, BLVRB

Subsystem: Riboflavin metabolism